One subsystem of SRR9206322.asm1 (Gibbons-Lab/2021_microbiome_course_data), a genome-scale metabolic model of an organism or community that the file does not name: 17 reactions and 28 genes.
The model file names no subsystems; reactions are grouped by the subsystem or pathway that their identifiers have in BiGG, VMH, KEGG or MetaCyc, so a group may be only a fragment of its pathway.

- 3-Sulfino-L-alanine + 2-Oxoglutarate + H+ <=> 3-Sulfinopyruvate + L-Glutamate in the cytosol. 3-sulfino-alanine transaminase (irreversible) (EC 2.6.1.1), encoded by k141_30_26 or k141_34_34. MetaNetX MNXR94980.
- Cys Gly + H2O => L-Cysteine + Glycine in the cytosol. Alanyl aminopeptidase (cys-gly) (EC 3.4.11.1, 3.4.11.2, 3.4.11.23, 3.4.13.-, 3.4.13.18), encoded by k141_26_103 or k141_43_17 or k141_84_138 or (k141_71_59 and k141_9_35). Rhea 28783, 28784; KEGG R00899; MetaNetX MNXR95828.
- L-Cysteine + H2O => Hydrogen sulfide + Ammonium + Pyruvate in the cytosol. Cysteine Desulfhydrase (EC 4.4.1.1, 4.4.1.28, 4.4.1.8), encoded by k141_34_19 or k141_84_159 or k141_90_40 or k141_90_41 or k141_9_90. Rhea 24931, 24932; KEGG R00782; MetaNetX MNXR96994.
- O-Acetyl-L-serine + Hydrogen sulfide => Acetate + L-Cysteine + H+ in the cytosol. Cysteine synthase (EC 2.5.1.47, 2.5.1.65), encoded by k141_78_12 or k141_84_159 or k141_91_9. Rhea 14829, 14830; KEGG R00897; MetaNetX MNXR97007.
- L-Cysteine <=> L-Alanine + Sulfur in the cytosol. Cysteine desulfurase, encoded by k141_77_61. MetaNetX MNXR138195.
- 2-Oxoglutarate + L-Cysteine => L-Glutamate + Mercaptopyruvate in the cytosol. Cysteine transaminase (EC 2.6.1.1, 2.6.1.3), encoded by k141_1_20 or k141_30_26 or k141_34_34. Rhea 17441, 17442; KEGG R00895, R00896; MetaNetX MNXR96990.
- O-Acetyl-L-serine + Hydrogen sulfide => Acetate + L-Cysteine + H+ in the cytosol. Cysteine synthase (EC 2.5.1.47, 2.5.1.65), encoded by k141_78_12. Rhea 14829, 14830; KEGG R00897; MetaNetX MNXR97007.
- 3-Sulfino-L-alanine + 2-Oxoglutarate + H+ => 3-Sulfinopyruvate + L-Glutamate in the cytosol. ASPA2, encoded by k141_30_26.
- ATP + GTP + H2O + Sulfate => Adenosine 5'-phosphosulfate + GDP + Phosphate + Diphosphate in the cytosol. Sulfate adenyltransferase (EC 2.7.7.4), encoded by k141_18_17 and k141_18_18. MetaNetX MNXR104241.
- Adenosine 5'-phosphosulfate + ATP => ADP + H+ + 3'-Phosphoadenylyl sulfate in the cytosol. Adenylyl-sulfate kinase (EC 2.7.1.25), encoded by k141_18_16 or k141_18_18 or (k141_18_17 and k141_18_18). Rhea 24152, 24153; KEGG R00509; MetaNetX MNXR95159.
- 3'-Phosphoadenylyl sulfate + Reduced thioredoxin => 2 H+ + Adenosine 3',5'-bisphosphate + Sulfite + Oxidized thioredoxin in the cytosol. Phosphoadenylyl-sulfate reductase (thioredoxin) (EC 1.8.4.8), encoded by k141_32_3 or k141_43_72 or k141_60_71. KEGG R02021; MetaNetX MNXR102376.
- H2O + Adenosine 3',5'-bisphosphate => AMP + Phosphate in the cytosol. 3',5'-bisphosphate nucleotidase (EC 3.1.3.7, 3.1.3.97), encoded by k141_18_13. Rhea 10040, 10041; KEGG R00188; MetaNetX MNXR96321.
- 5 H+ + 3 NADPH + Sulfite => 3 H2O + Hydrogen sulfide + 3 NADP+ in the cytosol. Sulfite reductase (NADPH2) (EC 1.8.1.2), encoded by k141_91_110 or k141_9_80. Rhea 13801, 13802; KEGG R00858; MetaNetX MNXR104650.
- Acetyl-CoA + L-Serine <=> O-Acetyl-L-serine + CoA in the cytosol. Serine O-acetyltransferase (EC 2.3.1.30), encoded by k141_5_16 or k141_6_109 or k141_7_25. Rhea 24560, 24561; KEGG R00586; MetaNetX MNXR104275.
- O-Acetyl-L-serine + Reduced thioredoxin + Thiosulfate => Acetate + L-Cysteine + H+ + Sulfite + Oxidized thioredoxin in the cytosol. Cysteine synthase  Thiosulfate (EC 2.5.1.47, 2.5.1.49, 4.2.99.8), encoded by k141_78_12 or k141_84_159. KEGG R04859; MetaNetX MNXR95636.
- O-Acetyl-L-serine + Thiosulfate => Acetate + S-Sulfo-L-cysteine in the cytosol. O-acetyl-L-serine sulfhydrylase (EC 2.5.1.47), encoded by k141_78_12 or k141_84_159. Rhea 30891, 30892; KEGG R03132; MetaNetX MNXR95415.
- 2 Reduced glutathione + S-Sulfo-L-cysteine => L-Cysteine + Oxidized glutathione + H+ + Sulfite in the cytosol. S-sulfo-L-cysteine sulfite lyase, no gene assigned. MetaNetX MNXR104299.

Genes: k141_30_26, k141_34_34, k141_18_16, k141_18_18, k141_18_17, k141_78_12, k141_84_159, k141_26_103, k141_43_17, k141_84_138, k141_71_59, k141_9_35, k141_18_13, k141_34_19, k141_90_40, k141_90_41, k141_9_90, k141_77_61, k141_91_9, k141_1_20, k141_32_3, k141_43_72, k141_60_71, k141_5_16, k141_6_109, k141_7_25, k141_91_110, k141_9_80

Subsystem: Cysteine Metabolism